Tyrosine metabolism in Homo sapiens
Subsystem of blankName (saracardoso/Metabolic_Models), a genome-scale metabolic model of Homo sapiens. It holds 53 reactions and 40 genes.

reaction | equation | compartment | EC | gene rule | PMID
MAR04681 | H+ + phenylalanine => CO2 + phenethylamine | cytosol | 4.1.1.28 | DDC | - Closed in the default model.
MAR04682 | H2O + O2 + phenethylamine => H+ + H2O2 + NH3 + phenylacetaldehyde | cytosol | 1.4.3.4, 1.4.3.21 | AOC1 or MAOB or AOC3 or AOC2 or MAOA | - Closed in the default model.
MAR04683 | H2O + NAD+ + phenylacetaldehyde => 2 H+ + NADH + phenylacetate | cytosol | 1.2.1.5, 1.2.1.39 | ALDH3B1 or ALDH3A1 or ALDH3B2 or ALDH1A3 | 15230339 Closed in the default model.
MAR04686 | 2 H+ + NADPH + phenylacetate => H2O + NADP+ + phenylacetaldehyde | cytosol | 1.2.1.5 | ALDH3B1 or ALDH3A1 or ALDH3B2 or ALDH1A3 | 17379813, 18621017 Closed in the default model.
MAR11224: Formation of Tyraminium | H+ + NADPH + O2 + phenethylamine => H2O + NADP+ + tyramine | cytosol | - | - | 23683503 Closed in the default model.
MAR08535 | PAPS + tyramine => H+ + PAP + tyramine-O-sulfate | cytosol | 2.8.2.1 | SULT1A1 or SULT1A2 or SULT1A4 or SULT1A3 | - Closed in the default model.
MAR11225: Formation of Dopamine | H+ + NADPH + O2 + tyramine => dopamine + H2O + NADP+ | cytosol | - | - | 23683503 Closed in the default model.
MAR07689 | dopamine + PAPS => dopamine-3-O-sulfate + H+ + PAP | cytosol | 2.8.2.1 | SULT1A1 or SULT1A2 or SULT1A4 or SULT1A3 | -
MAR12001: Dopamine 4-O-Sulfotransferase | dopamine + PAPS => H+ + PAP + Dopamine 4-O-Sulphate | cytosol | 2.8.2.1 | SULT1A1 or SULT1A3 | 23683503
MAR12002: Dopamine 4-O-Glucuronidation | dopamine + UDP-glucuronate => H+ + UDP + Dopamine-4-O-Glucuronide | cytosol | 2.4.1.17 | (CHPF and CHSY1) or CSGALNACT1 or CSGALNACT2 or CHSY3 | 19116261 Closed in the default model.
MAR12003: Dopamine 3-O-Glucuronidation | dopamine + UDP-glucuronate => H+ + UDP + Dopamine-3-O-Glucuronide | cytosol | 2.4.1.17 | (CHPF and CHSY1) or CSGALNACT1 or CSGALNACT2 or CHSY3 | 23683503 Closed in the default model.
MAR12004: Tyrosinase: Dopamine Oxidation | 2 dopamine + O2 => 2 dopamine-O-quinone + 2 H2O | cytosol | 1.14.18.1 | TYR | 10563835 Closed in the default model.
MAR12018: Dopamine-O-Quinone Cysteine Addition | cysteine + dopamine-O-quinone => 5-S-Cysteinyldopamine | cytosol | - | - | 9952424 Closed in the default model.
MAR04702 | homogentisate + NADPH + O2 => CO2 + gentisate aldehyde + H2O + NADP+ | cytosol | 4.1.1.- | - | -
MAR04703 | gentisate aldehyde + H2O + NAD+ => 2,5-dihydroxybenzoate + 2 H+ + NADH | cytosol | 1.2.1.29 | AOX1 | 11569919, 16143537 Closed in the default model.
MAR04704 | gentisate aldehyde + H2O + O2 => 2,5-dihydroxybenzoate + H+ + H2O2 | cytosol | 1.2.3.1 | AOX1 | 11569919, 16143537
MAR07701 | H+ + NADPH + O2 => H2O2 + NADP+ | cytosol | 1.11.1.-, 1.6.3.1 | DUOX1 or DUOX2 | - Closed in the default model.
MAR08094 | noradrenaline + PAPS => H+ + norepinephrine sulfate + PAP | cytosol | - | SULT1A3 | -
MAR08529 | H2O + methylamine + O2 => formaldehyde + H+ + H2O2 + NH3 | cytosol | 1.4.3.6, 1.4.3.21, 1.4.3.22 | AOC1 or AOC3 or AOC2 | - Closed in the default model.
MAR03935 | formaldehyde + GSH <=> hydroxymethylglutathione | cytosol | 4.4.1.22 | HMGCL | -
MAR08530 | formaldehyde + GSH + NAD+ => formylglutathione + H+ + NADH | cytosol | 1.1.1.1 | ADHFE1 or ADH6 or ADH1A or ADH7 or ADH1B or ADH5 or ADH4 or ADH1C | - Closed in the default model.
MAR08534 | PAPS + triiodothyronine => 3,5,3-triiodothyronine-4-sulfate + H+ + PAP | cytosol | 2.8.2.1 | SULT1A1 or SULT1A2 or SULT1A4 or SULT1A3 | - Closed in the default model.
MAR08537 | O2 + tetrahydrobiopterin + tyrosine => 4alpha-hydroxytetrahydrobiopterin + L-dopa | cytosol | 1.14.16.2 | TH | - Closed in the default model.
MAR08542 | 2 L-dopa + O2 => 2 H2O + 2 L-dopaquinone | cytosol | 1.14.18.1 | TYR | - Closed in the default model.
MAR08541 | O2 + 2 tyrosine => 2 L-dopa | cytosol | 1.14.18.1 | TYR | - Closed in the default model.
MAR01515: Methylamine Oxidase | H2O + methylamine + O2 => formaldehyde + H2O2 + NH4+ | cytosol | 1.4.3.6 | AOC1 or AOC3 or AOC2 | 11136547, 14715500, 9131641 Closed in the default model.
MAR11458: Acetylation of Tyrosine | acetyl-CoA + tyrosine => CoA + H+ + N-Acetyl-Tyrosine | mitochondria | 2.3.1.1 | - | 7705801, 2507878, 11005799 Closed in the default model.
MAR11462: Alternative Route for Formation of Succinylacetone, from Fumarylacetoacetate | fumarylacetoacetate + H+ + NADH => NAD+ + Succinyl-Acetoacetate | cytosol | - | - | 270706, 8790725, 12052898, 16448836, 7246125, 8776026 Closed in the default model.
MAR11464: Alternative Route for Formation of Succinylacetone, from Succinyl-Acetoacetate | H+ + Succinyl-Acetoacetate => CO2 + Succinylacetone | cytosol | - | - | 270706, 8790725, 12052898, 16448836, 7246125, 8776026
MAR11463: Alternative Route for Formation of Succinylacetone, from Maleylacetoacetate | 4-maleylacetoacetate + H+ + NADH => NAD+ + Succinyl-Acetoacetate | cytosol | - | - | 270706, 8790725, 12052898, 16448836, 7246125, 8776026
MAR11467: Formation of Vanilpyruvic Acid from Vanilalanine | 3-O-methyldopa + AKG => glutamate + Vanilpyruvic Acid | cytosol | 2.6.1.2 | GPT2 or GPT | - Closed in the default model.
MAR11468: Formation of Vanil-Lactate | H+ + NADH + Vanilpyruvic Acid => NAD+ + Vanil-Lactate | cytosol | - | - | - Closed in the default model.
MAR11470: Acetylation of 3-Methoxy-Tyrosine | acetyl-CoA + 3-O-methyldopa => CoA + H+ + N-Acetylvanilalanine | mitochondria | - | - | - Closed in the default model.
MAR12005: 3, 4-Dihydroxyphenylethanol:NADP+ Reductase | 3,4-dihydroxyphenylacetaldehyde + H+ + NADPH => NADP+ + 3,4-Dihydroxyphenylethanol | cytosol | 1.1.1.2 | AKR1A1 | 10797558
MAR12014: Gamma-Glutamyltransferase | H2O + 5-S-glutathionyl-L-dopa => glutamate + 5-S-Cysteinylglycine Dopa | extracellular | 2.3.2.2 | GGT5 | 9195564 Closed in the default model.
MAR12015: Cysteinylglycine Dipeptidase | H2O + 5-S-Cysteinylglycine Dopa => glycine + 5-S-cysteinyldopa | extracellular | - | - | 9195564 Closed in the default model.
MAR04685 | H2O + NAD+ + phenylacetaldehyde => 2 H+ + NADH + phenylacetate | mitochondria | 1.2.1.5, 1.2.1.39 | ALDH3B1 or ALDH3A1 or ALDH3B2 or ALDH1A3 | 15230339 Closed in the default model.
MAR04687 | 2 H+ + NADPH + phenylacetate => H2O + NADP+ + phenylacetaldehyde | mitochondria | 1.2.1.5 | ALDH3B1 or ALDH3A1 or ALDH3B2 or ALDH1A3 | 17379813, 18621017 Closed in the default model.
MAR06988 | 2 H+ + H2O2 + 2 iodide => 2 H2O + iodine | cytosol | 1.11.1.8 | TPO | -
MAR08543 | 3-iodo-L-tyrosine + iodine => 3,5-diiodo-L-tyrosine + H+ + iodide | cytosol | 1.11.1.8 | TPO | -
MAR08544 | iodine + tyrosine => 3-iodo-L-tyrosine + H+ + iodide | cytosol | 1.11.1.8 | TPO | -
MAR08533 | 2 2-carboxy-2,3-dihydro-5,6-dihydroxyindole + O2 => 2 H2O + 2 L-dopachrome | cytosol | 1.14.18.1 | TYR | - Closed in the default model.
MAR09733 | H+ + L-dopachrome => CO2 + 5,6-dihydroxyindole | cytosol | - | - | - Closed in the default model.
MAR09734 | O2 + 2 5,6-dihydroxyindole => 2 H2O + 2 indole-5,6-quinone | cytosol | 1.14.18.1 | TYR | - Closed in the default model.
MAR08540 | 5,6-dihydroxyindole-2-carboxylate + O2 + indole-5,6-quinone => H2O + eumelanin | cytosol | - | - | - Closed in the default model.
MAR03599: RE3198C | H+ + L-dopachrome + NADH => 2-carboxy-2,3-dihydro-5,6-dihydroxyindole + NAD+ | cytosol | - | - | 11744399 Closed in the default model.
MAR12012: L-Dopachrome Decarboxylation | H+ + L-dopachrome => CO2 + dopaminochrome | cytosol | - | - | 23683503 Closed in the default model.
MAR12022: 2, 3-Dihydro-1H-Indole-5, 6-Dione Tautomerization | 2,3-Dihydro-1H-Indole-5,6-Dione <=> dopaminochrome | cytosol | - | - | -
MAR12024: Tyrosinase: 5, 6-Dihydroxyindole Oxygen Oxidoreductase | 2 dopaminochrome + O2 => 2 H2O + 2 indole-5,6-quinone | cytosol | 1.14.18.1 | TYR | 24548101 Closed in the default model.
MAR12019: Leukoaminochrome Autoxidation | leukoaminochrome + O2 => H2O2 + 2,3-Dihydro-1H-Indole-5,6-Dione | cytosol | - | - | 22966478
MAR12020: Dt-Diaphorase: NADP Quinone Oxireductase | H+ + NADPH + 2,3-Dihydro-1H-Indole-5,6-Dione => leukoaminochrome + NADP+ | cytosol | - | NQO1 | 22966478 Closed in the default model.
MAR12021: Dt-Diaphorase: NAD Quinone Oxireductase | H+ + NADH + 2,3-Dihydro-1H-Indole-5,6-Dione => leukoaminochrome + NAD+ | cytosol | - | NQO1 | 22966478 Closed in the default model.
MAR12023: 2, 3-Dihydro-1H-Indole-5, 6-Dione Glutathione Conjugation | GSH + 2,3-Dihydro-1H-Indole-5,6-Dione => 4-S-Glutathionyl-5,6-Dihydroxyindoline | cytosol | 2.5.1.18 | GSTM2 | 24548101 Closed in the default model.